One subsystem of AGORA2 Streptococcus pneumoniae PNI0010, a genome-scale metabolic model of Streptococcus pneumoniae PNI0010, version 2.01: 4 reactions and 5 genes.

1. 4-Hydroxy-L-threonine synthase, EC 4.2.3.1
   H2O + O-Phospho-4-hydroxy-L-threonine => 4-Hydroxy-L-threonine + phosphate  (cytosol)
   Genes: PNI0010_RS10525

2. Erythrose 4-phosphate dehydrogenase, EC 1.2.1.72
   D-Erythrose 4-phosphate + H2O + NAD+ <=> 4-Phospho-D-erythronate + 2 H+ + NADH  (cytosol)
   Genes: 1159092.3.1559.peg

3. Pyridoxine biosynthesis glutamine amidotransferase, EC 2.4.2.-
   Glyceraldehyde 3-phosphate + L-glutamine + D-ribulose 5-phosphate(2-) => L-glutamate + 3 H2O + H+ + phosphate + Pyridoxal 5-phosphate  (cytosol)
   Genes: PNI0010_RS07385 or PNI0010_RS07390

4. Pyridoxal Kinase, EC 2.7.1.35
   ATP + Pyridoxal => ADP + H+ + Pyridoxal 5-phosphate  (cytosol)
   Genes: 1159092.3.1011_12.peg

Genes: PNI0010_RS10525, 1159092.3.1559.peg, PNI0010_RS07385, PNI0010_RS07390, 1159092.3.1011_12.peg

Subsystem: Vitamin B6 metabolism